Cardiolipin Biosynthesis CL(a-13:0/i-14:0/15:0/a-21:0) (SMP0497591)

Organism: Mus musculus
Category: Metabolite Pathway / Metabolic

Description
Cardiolipin (CL) is an important component of the inner mitochondrial membrane where it constitutes about 20% of the total lipid composition. It is essential for the optimal function of numerous enzymes that are involved in mitochondrial energy metabolism (Wikipedia). Cardiolipin biosynthesis occurs mainly in the mitochondria, but there also exists an alternative synthesis route for CDP-diacylglycerol that takes place in the endoplasmic reticulum. This second route may supplement this pathway. All membrane-localized enzymes are coloured dark green in the image. First, dihydroxyacetone phosphate (or glycerone phosphate) from glycolysis is used by the cytosolic enzyme glycerol-3-phosphate dehydrogenase [NAD(+)] to synthesize sn-glycerol 3-phosphate. Second, the mitochondrial outer membrane enzyme glycerol-3-phosphate acyltransferase esterifies an acyl-group to the sn-1 position of sn-glycerol 3-phosphate to form 1-acyl-sn-glycerol 3-phosphate (lysophosphatidic acid or LPA). Third, the enzyme 1-acyl-sn-glycerol-3-phosphate acyltransferase converts LPA into phosphatidic acid (PA or 1,2-diacyl-sn-glycerol 3-phosphate) by esterifying an acyl-group to the sn-2 position of the glycerol backbone. PA is then transferred to the inner mitochondrial membrane to continue cardiolipin synthesis. Fourth, magnesium-dependent phosphatidate cytidylyltransferase catalyzes the conversion of PA into CDP-diacylglycerol. Fifth, CDP-diacylglycerol--glycerol-3-phosphate 3-phosphatidyltransferase synthesizes phosphatidylglycerophosphate (PGP). Sixth, phosphatidylglycerophosphatase and protein-tyrosine phosphatase dephosphorylates PGP to form phosphatidylglycerol (PG). Last, cardiolipin synthase catalyzes the synthesis of cardiolipin by transferring a phosphatidyl group from a second CDP-diacylglycerol to PG. It requires a divalent metal cation cofactor.

Reactions among these elements
1. Dihydroxyacetone phosphate + NADH => Glycerol 3-phosphate + NAD; catalysed by Glycerol-3-phosphate dehydrogenase [NAD(+)], cytoplasmic (Gpd1)
2. Anteisotridecanoyl-CoA + Glycerol 3-phosphate => Coenzyme A + LysoPA(a-13:0/0:0); catalysed by Glycerol-3-phosphate acyltransferase
3. LysoPA(a-13:0/0:0) + Isotetradecanoyl-CoA => PA(a-13:0/i-14:0) + Coenzyme A; catalysed by 1-Acyl-sn-glycerol-3-phosphate acyltransferase epsilon
4. Cytidine triphosphate + PA(a-13:0/i-14:0) => Pyrophosphate + CDP-DG(a-13:0/i-14:0); catalysed by Phosphatidate cytidylyltransferase 2
5. CDP-DG(a-13:0/i-14:0) + Glycerol 3-phosphate => PGP(a-13:0/i-14:0) + Cytidine monophosphate; catalysed by CDP-diacylglycerol--glycerol-3-phosphate 3-phosphatidyltransferase, mitochondrial

Proteins
Glycerol-3-phosphate dehydrogenase [NAD(+)], cytoplasmic (Gpd1, P13707); Glycerol-3-phosphate dehydrogenase [NAD(+)], cytoplasmic (Gpd1, Q5DTS5); 1-Acyl-sn-glycerol-3-phosphate acyltransferase epsilon (Agpat5, Q9D1E8); 1-acyl-sn-glycerol-3-phosphate acyltransferase epsilon (Agpat5, Q8CGN6); Phosphatidate cytidylyltransferase 2 (Cds2, Q99L43); Phosphatidate cytidylyltransferase 2 (Cds2, Q6NSU1); CDP-diacylglycerol--glycerol-3-phosphate 3-phosphatidyltransferase, mitochondrial (Pgs1, Q8BHF7); CDP-diacylglycerol--glycerol-3-phosphate 3-phosphatidyltransferase, mitochondrial (Pgs1, Q8R4R7); Phosphatidylglycerophosphatase and protein-tyrosine phosphatase 1 (Ptpmt1, Q66GT5); Phosphatidylglycerophosphatase and protein-tyrosine phosphatase 1 (Ptpmt1, Q9D622); Glycerol-3-phosphate acyltransferase; Cardiolipin synthase

Genes in the diagram
Gpam, Crls1

Metabolites
Anteisotridecanoyl-CoA; CDP-DG(a-13:0/i-14:0); Coenzyme A; Cytidine monophosphate; Cytidine triphosphate; Dihydroxyacetone phosphate; Glycerol 3-phosphate; Hydrogen Ion; Isotetradecanoyl-CoA; LysoPA(a-13:0/0:0); NAD; NADH; PA(a-13:0/i-14:0); PG(16:0/16:0); PGP(a-13:0/i-14:0); Phosphate; Pyrophosphate; Water

References
PMID 3027100, PMID 3755721, PMID 3015943, PMID 1721057, PMID 16682971, PMID 16141072